Pathway: Biosynthesis of nucleotide sugars - Arsenophonus sp. aPb
KEGG pathway arse01250
Organism: Arsenophonus sp. aPb (Prokaryotes > Bacteria > Enterobacteria > Arsenophonus)
Genes are placed on KEGG's reference pathway by orthology. The organism may not use every step.
Only part of this genome's gene assignments is listed here.
Class: Pathway map

## UDP-MurNAc biosynthesis, Fru-6P => UDP-MurNAc (module M00995, complete in this genome)
1. D-Fructose 6-phosphate => D-Glucosamine 6-phosphate. L-Glutamine + D-Fructose 6-phosphate <=> L-Glutamate + D-Glucosamine 6-phosphate (R00768, EC 2.6.1.16). Catalysed by glutamine---fructose-6-phosphate transaminase (isomerizing): glmS (QE177_00035).
2. D-Glucosamine 6-phosphate => alpha-D-Glucosamine 1-phosphate. Reaction R02060.
3. alpha-D-Glucosamine 1-phosphate => N-Acetyl-alpha-D-glucosamine 1-phosphate. Acetyl-CoA + alpha-D-Glucosamine 1-phosphate <=> CoA + N-Acetyl-alpha-D-glucosamine 1-phosphate (R05332, EC 2.3.1.157). Catalysed by bifunctional UDP-N-acetylglucosamine pyrophosphorylase / glucosamine-1-phosphate N-acetyltransferase: glmU (QE177_00040).
4. N-Acetyl-alpha-D-glucosamine 1-phosphate => UDP-N-acetyl-alpha-D-glucosamine. UTP + N-Acetyl-alpha-D-glucosamine 1-phosphate <=> Diphosphate + UDP-N-acetyl-alpha-D-glucosamine (R00416, EC 2.7.7.23). Catalysed by bifunctional UDP-N-acetylglucosamine pyrophosphorylase / glucosamine-1-phosphate N-acetyltransferase: glmU.
5. UDP-N-acetyl-alpha-D-glucosamine => UDP-N-acetyl-3-(1-carboxyvinyl)-D-glucosamine. Phosphoenolpyruvate + UDP-N-acetyl-alpha-D-glucosamine <=> UDP-N-acetyl-3-(1-carboxyvinyl)-D-glucosamine + Orthophosphate (R00660, EC 2.5.1.7). Catalysed by UDP-N-acetylglucosamine 1-carboxyvinyltransferase: murA (QE177_12755).
6. UDP-N-acetyl-3-(1-carboxyvinyl)-D-glucosamine => UDP-N-acetylmuramate. UDP-N-acetylmuramate + NAD+ <=> UDP-N-acetyl-3-(1-carboxyvinyl)-D-glucosamine + NADH + H+ (R03191, EC 1.3.1.98). Catalysed by UDP-N-acetylmuramate dehydrogenase: murB (QE177_13490). Alternatively: UDP-N-acetylmuramate + NADP+ <=> UDP-N-acetyl-3-(1-carboxyvinyl)-D-glucosamine + NADPH + H+ (R03192, EC 1.3.1.98). Catalysed by UDP-N-acetylmuramate dehydrogenase: murB.

## ADP-LDmanHep biosynthesis, sedoheptulose-7P => ADP-LDmanHep (module M00064, complete in this genome)
1. Sedoheptulose 7-phosphate <=> D-glycero-beta-D-manno-Heptose 7-phosphate (R05645, EC 5.3.1.28). Catalysed by D-sedoheptulose 7-phosphate isomerase: lpcA (QE177_03740).
2. D-glycero-beta-D-manno-Heptose 7-phosphate => D-glycero-beta-D-manno-Heptose 1,7-bisphosphate. ATP + D-glycero-beta-D-manno-Heptose 7-phosphate <=> ADP + D-glycero-beta-D-manno-Heptose 1,7-bisphosphate (R05646, EC 2.7.1.167). Catalysed by D-beta-D-heptose 7-phosphate kinase / D-beta-D-heptose 1-phosphate adenosyltransferase: hldE (QE177_02320).
3. D-glycero-beta-D-manno-Heptose 1,7-bisphosphate => D-glycero-beta-D-manno-Heptose 1-phosphate. D-glycero-beta-D-manno-Heptose 1,7-bisphosphate + H2O <=> D-glycero-beta-D-manno-Heptose 1-phosphate + Orthophosphate (R05647, EC 3.1.3.82). Catalysed by D-glycero-D-manno-heptose 1,7-bisphosphate phosphatase: gmhB (QE177_02745).
4. D-glycero-beta-D-manno-Heptose 1-phosphate => ADP-D-glycero-beta-D-manno-heptose. ATP + D-glycero-beta-D-manno-Heptose 1-phosphate <=> Diphosphate + ADP-D-glycero-beta-D-manno-heptose (R05644, EC 2.7.7.70). Catalysed by D-beta-D-heptose 7-phosphate kinase / D-beta-D-heptose 1-phosphate adenosyltransferase: hldE.
5. ADP-D-glycero-beta-D-manno-heptose <=> ADP-L-glycero-beta-D-manno-heptose (R05176, EC 5.1.3.20). Catalysed by ADP-L-glycero-D-manno-heptose 6-epimerase: rfaD (QE177_00475).

## CMP-KDO biosynthesis, ribulose-5P => CMP-KDO (module M00063, complete in this genome)
1. D-Ribulose 5-phosphate => D-Arabinose 5-phosphate. D-Arabinose 5-phosphate <=> D-Ribulose 5-phosphate (R01530, EC 5.3.1.13). Catalysed by arabinose-5-phosphate isomerase: kdsD (QE177_12790).
2. D-Arabinose 5-phosphate => 3-Deoxy-D-manno-octulosonate 8-phosphate. 3-Deoxy-D-manno-octulosonate 8-phosphate + Orthophosphate <=> Phosphoenolpyruvate + D-Arabinose 5-phosphate + H2O (R03254, EC 2.5.1.55). Catalysed by 2-dehydro-3-deoxyphosphooctonate aldolase (KDO 8-P synthase): kdsA (QE177_06565).
3. 3-Deoxy-D-manno-octulosonate 8-phosphate => 3-Deoxy-D-manno-octulosonate. 3-Deoxy-D-manno-octulosonate 8-phosphate + H2O <=> 3-Deoxy-D-manno-octulosonate + Orthophosphate (R03350, EC 3.1.3.45). Catalysed by 3-deoxy-D-manno-octulosonate 8-phosphate phosphatase (KDO 8-P phosphatase): kdsC (QE177_12795).
4. 3-Deoxy-D-manno-octulosonate => CMP-3-deoxy-D-manno-octulosonate. CTP + 3-Deoxy-D-manno-octulosonate <=> Diphosphate + CMP-3-deoxy-D-manno-octulosonate (R03351, EC 2.7.7.38). Catalysed by 3-deoxy-manno-octulosonate cytidylyltransferase (CMP-KDO synthetase): kdsB (QE177_05270).

## dTDP-L-Rha biosynthesis, Glc-1P => dTDP-L-Rha (module M00793, complete in this genome)
1. D-Glucose 1-phosphate => dTDP-glucose. Reaction R02328.
2. dTDP-glucose => dTDP-4-oxo-6-deoxy-D-glucose. dTDP-glucose <=> dTDP-4-oxo-6-deoxy-D-glucose + H2O (R06513, EC 4.2.1.46). Catalysed by dTDP-glucose 4,6-dehydratase: rffG (QE177_00915).
3. dTDP-4-oxo-6-deoxy-D-glucose => dTDP-4-dehydro-beta-L-rhamnose. Reaction R06514.
4. dTDP-4-dehydro-beta-L-rhamnose => dTDP-L-rhamnose. dTDP-L-rhamnose + NADP+ <=> dTDP-4-dehydro-beta-L-rhamnose + NADPH + H+ (R02777, EC 1.1.1.133). Catalysed by dTDP-4-dehydrorhamnose reductase: rfbD (QE177_15430).

## UDP-Glc biosynthesis, Glc => UDP-Glc (module M00549, partly present)
1. alpha-D-Glucose => alpha-D-Glucose 6-phosphate. Reaction R01786 or R02189.
2. alpha-D-Glucose 6-phosphate => D-Glucose 1-phosphate. D-Glucose 1-phosphate <=> alpha-D-Glucose 6-phosphate (R00959, EC 5.4.2.2). Catalysed by phosphoglucomutase: pgm (QE177_04750).
3. D-Glucose 1-phosphate => UDP-glucose. UTP + D-Glucose 1-phosphate <=> Diphosphate + UDP-glucose (R00289, EC 2.7.7.9). Catalysed by UTP--glucose-1-phosphate uridylyltransferase: galU (QE177_07345).

## GDP-DDmanHep biosynthesis, sedoheptulose-7P => GDP-DDmanHep (module M01028, partly present)
1. Sedoheptulose 7-phosphate <=> D-glycero-alpha-D-manno-Heptose 7-phosphate (R09769, EC 5.3.1.28). Catalysed by D-sedoheptulose 7-phosphate isomerase: lpcA.
2. D-glycero-alpha-D-manno-Heptose 7-phosphate => D-glycero-alpha-D-manno-Heptose 1,7-bisphosphate. Reaction R09770.
3. D-glycero-alpha-D-manno-Heptose 1,7-bisphosphate => D-glycero-alpha-D-manno-Heptose 1-phosphate. D-glycero-alpha-D-manno-Heptose 1,7-bisphosphate + H2O <=> D-glycero-alpha-D-manno-Heptose 1-phosphate + Orthophosphate (R09771, EC 3.1.3.83). Catalysed by D-glycero-D-manno-heptose 1,7-bisphosphate phosphatase: gmhB.
4. D-glycero-alpha-D-manno-Heptose 1-phosphate => GDP-D-glycero-alpha-D-manno-heptose. Reaction R09772.

## Further reactions
* 1,6-Anhydro-N-acetyl-beta-muramate => N-Acetylmuramic acid 6-phosphate. ATP + 1,6-Anhydro-N-acetyl-beta-muramate + H2O <=> ADP + N-Acetylmuramic acid 6-phosphate (R12755, EC 2.7.1.170). Catalysed by anhydro-N-acetylmuramic acid kinase: anmK (QE177_07565).
* dTDP-4-oxo-6-deoxy-D-glucose => dTDP-4-amino-4,6-dideoxy-D-galactose. dTDP-4-amino-4,6-dideoxy-D-galactose + 2-Oxoglutarate <=> dTDP-4-oxo-6-deoxy-D-glucose + L-Glutamate (R04438, EC 2.6.1.59). Catalysed by dTDP-4-amino-4,6-dideoxygalactose transaminase: rffA (QE177_00930).
* UDP-N-acetyl-alpha-D-glucosamine <=> UDP-N-acetyl-D-mannosamine (R00420, EC 5.1.3.14). Catalysed by UDP-N-acetylglucosamine 2-epimerase (non-hydrolysing): wecB (QE177_00905).
* UDP-L-Ara4O => UDP-L-Ara4N. UDP-L-Ara4O + L-Glutamate <=> UDP-L-Ara4N + 2-Oxoglutarate (R07659, EC 2.6.1.87). Catalysed by UDP-4-amino-4-deoxy-L-arabinose-oxoglutarate aminotransferase: arnB (QE177_06280).
* alpha-D-Glucose 6-phosphate <=> D-Fructose 6-phosphate (R13199, EC 5.3.1.9). Catalysed by glucose-6-phosphate isomerase: pgi (QE177_13180).

## Modules complete in this genome
* CMP-KDO biosynthesis, ribulose-5P => CMP-KDO (M00063)
* ADP-LDmanHep biosynthesis, sedoheptulose-7P => ADP-LDmanHep (M00064)
* Und-P-alpha-L-Ara4N biosynthesis, UDP-Glc => UDP-L-Ara4FN => Und-P-alpha-L-Ara4N (M00761)
* dTDP-L-Rha biosynthesis, Glc-1P => dTDP-L-Rha (M00793)
* UDP-GlcNAc biosynthesis, prokaryotes, Fru-6P => UDP-GlcNAc (M00909)
* UDP-MurNAc biosynthesis, Fru-6P => UDP-MurNAc (M00995)
* UDP-ManNAcA biosynthesis, UDP-GlcNAc => UDP-ManNAcA (M01014)
* dTDP-D-Fuc4NAc biosynthesis, Glc-1P => dTDP-D-Fuc4NAc (M01025)
